Achromobacter xylosoxidans GCA_001558915.2 (cristalzucsd/Achromobacter_xylosoxidans): Amino Acid Metabolism
Organism: Achromobacter xylosoxidans
4 reactions.
The model file names no subsystems; reactions are grouped by the subsystem or pathway that their identifiers have in BiGG, VMH, KEGG or MetaCyc, so a group may be only a fragment of its pathway.

1. Aminopeptidase (AMPEP8)
   H2O + Gly glu L <=> L-Glutamate + Glycine  (cytoplasm)

2. Aminopeptidase (AMPEP12)
   H2O + Gly asn L <=> Glycine + L-Asparagine  (cytoplasm)

3. Aminopeptidase (AMPEP11)
   H2O + Gly pro L => Glycine + L-Proline  (cytoplasm)

4. Aminopeptidase (AMPEP13)
   H2O + Ala L asp L <=> L-Aspartate + L-Alanine  (cytoplasm)